One subsystem of P. pastoris model iMT1026 v3 (27410/group-assignment-2021-group-8-malonic-acid-in-k-phaffii), a genome-scale metabolic model of Komagataella phaffii GS115: 147 reactions and 30 genes.

- ATP + CoA + hexacosanoate → Diphosphate + AMP + Hexacosanoyl-CoA in the cytosol. fatty-acid--CoA ligase (n-C26:0) (EC 6.2.1.3), encoded by PAS_chr2-1_0785 or PAS_chr4_0352 or PAS_chr1-4_0080.
- CoA + ATP + octadecanoate → Diphosphate + AMP + Stearoyl-CoA in the peroxisome. fatty-acid--CoA ligase (octadecanoate), encoded by PAS_chr4_0352 or PAS_chr2-1_0545.
- ATP + CoA + tetracosanoate → Diphosphate + AMP + Tetracosanoyl-CoA in the cytosol. fatty-acid--CoA ligase, encoded by PAS_chr2-1_0785 or PAS_chr4_0352 or PAS_chr1-4_0080.
- Malonyl-CoA + Tetracosanoyl-CoA → CO2 + CoA + 3-Oxohexacosyl-CoA in the cytosol. tetracosanoyl-CoA:malonyl-CoA C-acyltransferase (EC 2.3.1.199), encoded by PAS_chr3_0236.
- H+ + NADPH + 3-Oxohexacosyl-CoA → NADP + (S)-3-Hydroxyhexacosyl-CoA in the cytosol. 3-hexacosanoyl-CoA reductase (EC 1.1.1.330), encoded by PAS_chr4_0368.
- (S)-3-Hydroxyhexacosyl-CoA → H2O + trans-hexacosa-2-enoyl-CoA in the cytosol. 3-Hydroxyhexacosanoyl-CoA dehydrogenase (EC 4.2.1.119), encoded by PAS_chr3_0222.
- H+ + NADPH + trans-hexacosa-2-enoyl-CoA → NADP + Hexacosanoyl-CoA in the cytosol. (2E)-hexacosanoyl-CoA reductase (EC 1.3.1.93), encoded by PAS_chr4_0780.
- CoA + ATP + tetracosanoate → Diphosphate + AMP + Tetracosanoyl-CoA in the peroxisome. fatty-acid--CoA ligase (n-C24:0), peroxisomal (EC 6.2.1.3), encoded by PAS_chr1-4_0080.
- CoA + ATP + Decanoate → Diphosphate + AMP + Decanoyl-CoA in the peroxisome. fatty-acid--CoA ligase (decanoate), peroxisomal (EC 6.2.1.3), encoded by PAS_chr4_0352.
- CoA + ATP + Dodecanoate → Diphosphate + AMP + Dodecanoyl-CoA in the peroxisome. fatty-acid--CoA ligase (dodecanoate), peroxisomal (EC 6.2.1.3), encoded by PAS_chr4_0352.
- CoA + ATP + tetradecanoate → Diphosphate + AMP + Tetradecanoyl-CoA in the peroxisome. fatty-acid--CoA ligase (tetradecanoate), peroxisomal (EC 6.2.1.3), encoded by PAS_chr4_0352.
- ATP + CoA + tetradecenoate → Diphosphate + AMP + Tetradecenoyl-CoA in the cytosol. fatty-acid--CoA ligase (tetradecenoate) (EC 6.2.1.3), encoded by PAS_chr2-1_0785.
- CoA + ATP + Hexadecanoate → Diphosphate + AMP + Palmitoyl-CoA in the peroxisome. fatty-acid--CoA ligase (hexadecanoate), peroxisomal (EC 6.2.1.3), encoded by PAS_chr4_0352.
- ATP + CoA + Hexadecenoate → Diphosphate + AMP + Hexadecenoyl-CoA in the cytosol. fatty-acid--CoA ligase (hexadecenoate) (EC 6.2.1.3), encoded by PAS_chr2-1_0785.
- CoA + ATP + octanoate → Diphosphate + AMP + Octanoyl-CoA in the peroxisome. fatty-acid--CoA ligase (octanoate), peroxisomal (EC 6.2.1.2), encoded by PAS_chr4_0352.
- (3R)-3-Hydroxydecanoyl-[acyl-carrier protein] → H2O + trans-Dec-2-enoyl-[acp] in the mitochondria. 3-hydroxyacyl-[acyl-carrier-protein] dehydratase (n-C10:0) (EC 4.2.1.58), encoded by PAS_chr3_0631.
- NADP + Decanoyl-ACP ⇌ H+ + NADPH + trans-Dec-2-enoyl-[acp] in the mitochondria. enoyl-[acyl-carrier-protein] reductase (NADPH) (n-C10:0) (EC 1.3.1.9), encoded by PAS_chr4_0780 or PAS_chr4_0311.
- (R)-3-Hydroxydodecanoyl-[acp] → H2O + trans-Dodec-2-enoyl-[acp] in the mitochondria. 3-hydroxyacyl-[acyl-carrier-protein] dehydratase (n-C12:0) (EC 4.2.1.58), encoded by PAS_chr3_0631.
- NADP + Dodecanoyl-ACP ⇌ H+ + NADPH + trans-Dodec-2-enoyl-[acp] in the mitochondria. enoyl-[acyl-carrier-protein] reductase (NADPH) (n-C12:0) (EC 1.3.1.9), encoded by PAS_chr4_0780 or PAS_chr4_0311.
- (3R)-3-Hydroxytetradecanoyl-[acyl-carrier protein] → H2O + trans-Tetradec-2-enoyl-[acp] in the mitochondria. 3-hydroxyacyl-[acyl-carrier-protein] dehydratase (n-C14:0) (EC 4.2.1.58), encoded by PAS_chr3_0631.
- NADP + Myristoyl-ACP ⇌ H+ + NADPH + trans-Tetradec-2-enoyl-[acp] in the mitochondria. enoyl-[acyl-carrier-protein] reductase (NADPH) (n-C14:0) (EC 1.3.1.9), encoded by PAS_chr4_0780 or PAS_chr4_0311.
- (3R)-3-Hydroxypalmitoyl-[acyl-carrier protein] → H2O + trans-Hexadec-2-enoyl-[acp] in the mitochondria. 3-hydroxyacyl-[acyl-carrier-protein] dehydratase (n-C16:0) (EC 4.2.1.58), encoded by PAS_chr3_0631.
- NADP + Palmitoyl-ACP ⇌ H+ + NADPH + trans-Hexadec-2-enoyl-[acp] in the mitochondria. enoyl-[acyl-carrier-protein] reductase (NADPH) (n-C16:0) (EC 1.3.1.9), encoded by PAS_chr4_0780 or PAS_chr4_0311.
- (3R)-3-Hydroxybutanoyl-[acyl-carrier protein] → H2O + But-2-enoyl-[acyl-carrier protein] in the mitochondria. 3-hydroxyacyl-[acyl-carrier-protein] dehydratase (n-C4:0) (EC 4.2.1.58), encoded by PAS_chr3_0631.
- NADP + Butyryl-[acp] ⇌ H+ + NADPH + But-2-enoyl-[acyl-carrier protein] in the mitochondria. enoyl-[acyl-carrier-protein] reductase (NADPH) (n-C4:0) (EC 1.3.1.9), encoded by PAS_chr4_0780 or PAS_chr4_0311.
- (R)-3-Hydroxyhexanoyl-[acp] → H2O + trans-Hex-2-enoyl-[acp] in the mitochondria. 3-hydroxyacyl-[acyl-carrier-protein] dehydratase (n-C6:0) (EC 4.2.1.58), encoded by PAS_chr3_0631.
- NADP + Hexanoyl-[acp] ⇌ H+ + NADPH + trans-Hex-2-enoyl-[acp] in the mitochondria. enoyl-[acyl-carrier-protein] reductase (NADPH) (n-C6:0) (EC 1.3.1.9), encoded by PAS_chr4_0780 or PAS_chr4_0311.
- (3R)-3-Hydroxyoctanoyl-[acyl-carrier protein] → H2O + trans-Oct-2-enoyl-[acp] in the mitochondria. 3-hydroxyacyl-[acyl-carrier-protein] dehydratase (n-C8:0) (EC 4.2.1.58), encoded by PAS_chr3_0631.
- NADP + Octanoyl-ACP ⇌ H+ + NADPH + trans-Oct-2-enoyl-[acp] in the mitochondria. enoyl-[acyl-carrier-protein] reductase (NADPH) (n-C8:0) (EC 1.3.1.9), encoded by PAS_chr4_0780 or PAS_chr4_0311.
- NADP + (3R)-3-Hydroxydecanoyl-[acyl-carrier protein] ⇌ H+ + NADPH + 3-Oxodecanoyl-[acp] in the mitochondria. 3-oxoacyl-[acyl-carrier-protein] reductase (n-C10:0) (EC 1.1.1.100), encoded by PAS_chr2-1_0520 or PAS_chr2-1_0856.
- NADP + (R)-3-Hydroxydodecanoyl-[acp] ⇌ H+ + NADPH + 3-Oxododecanoyl-[acp] in the mitochondria. 3-oxoacyl-[acyl-carrier-protein] reductase (n-C12:0) (EC 1.1.1.100), encoded by PAS_chr2-1_0520 or PAS_chr2-1_0856.
- NADP + (3R)-3-Hydroxytetradecanoyl-[acyl-carrier protein] ⇌ H+ + NADPH + 3-Oxotetradecanoyl-[acp] in the mitochondria. 3-oxoacyl-[acyl-carrier-protein] reductase (n-C14:0) (EC 1.1.1.100), encoded by PAS_chr2-1_0520 or PAS_chr2-1_0856.
- NADP + (3R)-3-Hydroxypalmitoyl-[acyl-carrier protein] ⇌ H+ + NADPH + 3-Oxohexadecanoyl-[acp] in the mitochondria. 3-oxoacyl-[acyl-carrier-protein] reductase (n-C16:0) (EC 1.1.1.100), encoded by PAS_chr2-1_0520 or PAS_chr2-1_0856.
- NADP + (3R)-3-Hydroxybutanoyl-[acyl-carrier protein] ⇌ H+ + NADPH + Acetoacetyl-[acp] in the mitochondria. 3-oxoacyl-[acyl-carrier-protein] reductase (n-C4:0) (EC 1.1.1.100), encoded by PAS_chr2-1_0520 or PAS_chr2-1_0856.
- NADP + (R)-3-Hydroxyhexanoyl-[acp] ⇌ H+ + NADPH + 3-Oxohexanoyl-[acp] in the mitochondria. 3-oxoacyl-[acyl-carrier-protein] reductase (n-C6:0) (EC 1.1.1.100), encoded by PAS_chr2-1_0520 or PAS_chr2-1_0856.
- NADP + (3R)-3-Hydroxyoctanoyl-[acyl-carrier protein] ⇌ H+ + NADPH + 3-Oxooctanoyl-[acp] in the mitochondria. 3-oxoacyl-[acyl-carrier-protein] reductase (n-C8:0) (EC 1.1.1.100), encoded by PAS_chr2-1_0520 or PAS_chr2-1_0856.
- ATP + CoA + (9Z,12Z,15Z)-Octadecatrienoic acid → Diphosphate + AMP + (9Z,12Z,15Z)-Octadecatrienoyl-CoA in the cytosol. fatty-acid--CoA ligase (octadecatrienoate) (EC 6.2.1.3), encoded by PAS_chr2-1_0785 or PAS_chr4_0352 or PAS_chr1-4_0080.
- H+ + Oxygen + NADPH + (9Z,12Z,15Z)-Octadecatrienoyl-CoA → 2 H2O + NADP + stearidonyl-CoA in the cytosol. Octadecatrienoyl-CoA desaturase (n-C18:2CoA -> n-C18:3CoA) (EC 1.14.19.-), encoded by PAS_chr4_0052 or PAS_chr4_0743.
- 2 Acetyl-CoA → CoA + Acetoacetyl-CoA in the cytosol. acetyl-CoA C-acetyltransferase (EC 2.3.1.9), encoded by PAS_chr1-4_0304.
- ATP + Acetyl-CoA + Bicarbonate ⇌ H+ + Phosphate + ADP + Malonyl-CoA in the cytosol. acetyl-CoA carboxylase, reversible reaction (EC 6.4.1.2), encoded by PAS_chr1-4_0249.
- Malonyl-CoA + acyl carrier protein ⇌ CoA + Malonyl-[acyl-carrier protein] in the cytosol. Malonyl-CoA-ACP transacylase (EC 2.3.1.39), encoded by PAS_chr1-1_0008 and PAS_chr1-4_0295.
- Acetyl-ACP + Malonyl-[acyl-carrier protein] → CO2 + acyl carrier protein + Acetoacetyl-[acp] in the cytosol. Acetyl-[acyl-carrier-protein]:malonyl-[acyl-carrier-protein] (EC 2.3.1.41), encoded by PAS_chr1-4_0295 and PAS_chr1-1_0008.
- Acetyl-CoA + acyl carrier protein ⇌ CoA + Acetyl-ACP in the cytosol. Acetyl-CoA ACP transacylase (EC 2.3.1.38), encoded by PAS_chr1-1_0008 and PAS_chr1-4_0295.
- H2O + Dodecanoyl-ACP ⇌ H+ + acyl carrier protein + Dodecanoate in the cytosol. fatty-acyl-ACP hydrolase (EC 2.3.1.85), encoded by PAS_chr1-1_0008 and PAS_chr1-4_0295.
- H2O + Myristoyl-ACP ⇌ H+ + acyl carrier protein + tetradecanoate in the cytosol. fatty-acyl-ACP hydrolase (EC 3.1.2.14), encoded by PAS_chr1-1_0008 and PAS_chr1-4_0295.
- H2O + Palmitoyl-ACP ⇌ H+ + Hexadecanoate + acyl carrier protein in the cytosol. fatty-acyl-ACP hydrolase (EC 2.3.1.85), encoded by PAS_chr1-1_0008 and PAS_chr1-4_0295.
- H2O + Octadecanoyl-ACP ⇌ H+ + octadecanoate + acyl carrier protein in the cytosol. fatty-acyl-ACP hydrolase (EC 3.1.2.14), encoded by PAS_chr1-1_0008 and PAS_chr1-4_0295.
- ATP + CoA + octadecanoate → Diphosphate + AMP + Stearoyl-CoA in the cytosol. fatty-acid--CoA ligase (octadecanoate) (EC 6.2.1.3), encoded by PAS_chr2-1_0785 or PAS_chr4_0352 or PAS_chr1-4_0080.
- H+ + Oxygen + NADPH + Stearoyl-CoA → 2 H2O + NADP + Octadecenoyl-CoA in the cytosol. stearoyl-CoA desaturase (n-C18:0CoA -> n-C18:1CoA) (EC 1.14.19.1), encoded by PAS_chr2-1_0072.
- H2O + Stearoyl-CoA → H+ + CoA + octadecanoate in the cytosol. fatty-acid-CoA thioesterase (octadecanoate) (EC 3.1.2.20), encoded by PAS_chr2-2_0107.
- 2 H+ + Oxygen + 2 Ferrocytochrome b5 + Stearoyl-CoA → 2 H2O + 2 Ferricytochrome b5 + Octadecenoyl-CoA in the cytosol. steroyl-CoA,hydrogen-donor:oxygen oxidoreductase (EC 1.14.19.1), encoded by PAS_chr4_0259 or PAS_chr2-1_0072.
- Malonyl-CoA + Stearoyl-CoA → CO2 + CoA + 3-oxoicosanoyl-CoA in the cytosol. Stearoyl-CoA:malonyl-CoA C-acyltransferase (EC 2.3.1.199), encoded by PAS_chr3_0602.
- H+ + NADPH + 3-oxoicosanoyl-CoA → NADP + 3-Hydroxyeicosanoyl-CoA in the cytosol. 3-Eicosanoyl-CoA reductase (EC 1.1.1.330), encoded by PAS_chr4_0368.
- 3-Hydroxyeicosanoyl-CoA → H2O + trans-Eicosa-2-enoyl-CoA in the cytosol. 3-Hydroxyeicosanoyl-CoA dehydrogenase (EC 4.2.1.119), encoded by PAS_chr3_0222.
- H+ + NADPH + trans-Eicosa-2-enoyl-CoA → NADP + Eicosanoyl-CoA in the cytosol. (2E)-Eicosanoyl-CoA reductase (EC 1.3.1.93), encoded by PAS_chr4_0780.
- Malonyl-CoA + Eicosanoyl-CoA → CO2 + CoA + 3-oxodocosanoyl-CoA in the cytosol. Eicosanoyl-CoA:malonyl-CoA C-acyltransferase (EC 2.3.1.199), encoded by PAS_chr3_0602 or PAS_chr3_0236 or PAS_chr3_1250.
- H+ + NADPH + 3-oxodocosanoyl-CoA → NADP + 3-Hydroxydocosanoyl-CoA in the cytosol. 3-Docosanoyl-CoA reductase (EC 1.1.1.330), encoded by PAS_chr4_0368.
- 3-Hydroxydocosanoyl-CoA → H2O + trans-Docosa-2-enoyl-CoA in the cytosol. 3-Hydroxydocosanoyl-CoA dehydrogenase (EC 4.2.1.119), encoded by PAS_chr3_0222.
- H+ + NADPH + trans-Docosa-2-enoyl-CoA → NADP + Docosanoyl-CoA in the cytosol. (2E)-Docosanoyl-CoA reductase (EC 1.3.1.93), encoded by PAS_chr4_0780.
- Malonyl-CoA + Docosanoyl-CoA → CO2 + CoA + 3-oxotetracosanoyl-CoA in the cytosol. Docosanoyl-CoA:malonyl-CoA C-acyltransferase (EC 2.3.1.199), encoded by PAS_chr3_0602 or PAS_chr3_0236 or PAS_chr3_1250.
- H+ + NADPH + 3-oxotetracosanoyl-CoA → NADP + 3-Hydroxytetracosanoyl-CoA in the cytosol. 3-tetracosanoyl-CoA reductase (EC 1.1.1.330), encoded by PAS_chr4_0368.
- 3-Hydroxytetracosanoyl-CoA → H2O + trans-Tetracosa-2-enoyl-CoA in the cytosol. 3-Hydroxytetracosanoyl-CoA dehydrogenase (EC 4.2.1.119), encoded by PAS_chr3_0222.
- H+ + NADPH + trans-Tetracosa-2-enoyl-CoA → NADP + Tetracosanoyl-CoA in the cytosol. (2E)-tetracosanoyl-CoA reductase (EC 1.3.1.93), encoded by PAS_chr4_0780.
- ATP + CoA + Hexadecanoate → Diphosphate + AMP + Palmitoyl-CoA in the cytosol. fatty-acid--CoA ligase (hexadecanoate) (EC 6.2.1.3), encoded by PAS_chr2-1_0785 or PAS_chr4_0352 or PAS_chr1-4_0080.
- H+ + Oxygen + NADPH + Palmitoyl-CoA → 2 H2O + NADP + Hexadecenoyl-CoA in the cytosol. Palmitoyl-CoA desaturase (n-C16:0CoA -> n-C16:1CoA) (EC 1.14.19.1), encoded by PAS_chr2-1_0072.
- H2O + Palmitoyl-CoA → H+ + CoA + Hexadecanoate in the cytosol. fatty-acid-CoA thioesterase (hexadecanoate) (EC 3.1.2.2), encoded by PAS_chr2-2_0107.
- Malonyl-CoA + Palmitoyl-CoA → CO2 + CoA + 3-Oxooctadecanoyl-CoA in the cytosol. palmitoyl-CoA:malonyl-CoA C-acyltransferase (EC 2.3.1.199), encoded by PAS_chr3_0602.
- H+ + NADPH + 3-Oxooctadecanoyl-CoA → NADP + 3-Hydroxyoctadecanoyl-CoA in the cytosol. 3-octadecanoyl-CoA reductase (EC 1.1.1.330), encoded by PAS_chr4_0368.
- 3-Hydroxyoctadecanoyl-CoA → H2O + trans-Octadec-2-enoyl-CoA in the cytosol. 3-Hydroxyoctadecanoyl-CoA dehydrogenase (EC 4.2.1.119), encoded by PAS_chr3_0222.
- H+ + NADPH + trans-Octadec-2-enoyl-CoA → NADP + Stearoyl-CoA in the cytosol. (2E)-octadecanoyl-CoA reductase (EC 1.3.1.93), encoded by PAS_chr4_0780.
- ATP + CoA + tetradecanoate → Diphosphate + AMP + Tetradecanoyl-CoA in the cytosol. fatty-acid--CoA ligase (tetradecanoate) (EC 6.2.1.3), encoded by PAS_chr2-1_0785.
- H2O + Tetradecanoyl-CoA → H+ + CoA + tetradecanoate in the cytosol. fatty-acid-CoA thioesterase (tetradecanoate) (EC 3.1.2.20), encoded by PAS_chr2-2_0107.
- H+ + Oxygen + NADPH + Tetradecanoyl-CoA → 2 H2O + NADP + Tetradecenoyl-CoA in the cytosol. Myristicoyl-CoA desaturase (n-C14:0CoA -> n-C14:1CoA) (EC 1.3.1.38), no gene assigned.
- Malonyl-CoA + Tetradecanoyl-CoA → CO2 + CoA + 3-Oxohexadecanoyl-CoA in the cytosol. tetradecanoyl-CoA:malonyl-CoA C-acyltransferase (EC 2.3.1.199), encoded by PAS_chr3_0602.
- H+ + NADPH + 3-Oxohexadecanoyl-CoA → NADP + (S)-3-Hydroxyhexadecanoyl-CoA in the cytosol. 3-hexadecanoyl-CoA reductase (EC 1.1.1.330), encoded by PAS_chr4_0368.
- (S)-3-Hydroxyhexadecanoyl-CoA → H2O + trans-Hexadec-2-enoyl-CoA in the cytosol. 3-Hydroxyhexadecanoyl-CoA dehydrogenase (EC 4.2.1.119), encoded by PAS_chr3_0222.
- H+ + NADPH + trans-Hexadec-2-enoyl-CoA → NADP + Palmitoyl-CoA in the cytosol. (2E)-hexadecanoyl-CoA reductase (EC 1.3.1.93), encoded by PAS_chr4_0780.
- H+ + NADPH + Acetoacetyl-[acp] → NADP + (3R)-3-Hydroxybutanoyl-[acyl-carrier protein] in the cytosol. (3R)-3-Hydroxybutanoyl-[acyl-carrier protein]:NADP+ oxidoreductase (EC 1.1.1.100), encoded by PAS_chr1-4_0295 and PAS_chr1-1_0008.
- (3R)-3-Hydroxybutanoyl-[acyl-carrier protein] → H2O + But-2-enoyl-[acyl-carrier protein] in the cytosol. (3R)-3-Hydroxybutanoyl-[acyl-carrier-protein] hydro-lyase (EC 4.2.1.58), encoded by PAS_chr1-4_0295 and PAS_chr1-1_0008.
- H+ + NADPH + But-2-enoyl-[acyl-carrier protein] → NADP + Butyryl-[acp] in the cytosol. Butyryl-[acyl-carrier protein] reductase (EC 1.3.1.9), encoded by PAS_chr1-4_0295 and PAS_chr1-1_0008.
- Malonyl-[acyl-carrier protein] + Butyryl-[acp] → CO2 + acyl carrier protein + 3-Oxohexanoyl-[acp] in the cytosol. butyryl-[acyl-carrier protein]:malonyl-[acyl-carrier-protein] (EC 2.3.1.41), encoded by PAS_chr1-4_0295 and PAS_chr1-1_0008.
- H+ + NADPH + 3-Oxohexanoyl-[acp] → NADP + (R)-3-Hydroxyhexanoyl-[acp] in the cytosol. (3R)-3-Hydroxyhexanoyl-[acyl-carrier-protein]:NADP+ oxidoreductase (EC 1.1.1.100), encoded by PAS_chr1-4_0295 and PAS_chr1-1_0008.
- (R)-3-Hydroxyhexanoyl-[acp] → H2O + trans-Hex-2-enoyl-[acp] in the cytosol. (3R)-3-Hydroxyhexanoyl-[acyl-carrier-protein] hydro-lyase (EC 4.2.1.58), encoded by PAS_chr1-4_0295 and PAS_chr1-1_0008.
- H+ + NADPH + trans-Hex-2-enoyl-[acp] → NADP + Hexanoyl-[acp] in the cytosol. Hexanoyl-[acyl-carrier protein] reductase (EC 1.3.1.9), encoded by PAS_chr1-4_0295 and PAS_chr1-1_0008.
- Malonyl-[acyl-carrier protein] + Hexanoyl-[acp] → CO2 + acyl carrier protein + 3-Oxooctanoyl-[acp] in the cytosol. hexanoyl-[acyl-carrier protein]:malonyl-[acyl-carrier-protein] (EC 2.3.1.41), encoded by PAS_chr1-4_0295 and PAS_chr1-1_0008.
- H+ + NADPH + 3-Oxooctanoyl-[acp] → NADP + (3R)-3-Hydroxyoctanoyl-[acyl-carrier protein] in the cytosol. (3R)-3-Hydroxyoctanoyl-[acyl-carrier-protein]:NADP+ oxidoreductase (EC 1.1.1.100), encoded by PAS_chr1-4_0295 and PAS_chr1-1_0008.
- (3R)-3-Hydroxyoctanoyl-[acyl-carrier protein] → H2O + trans-Oct-2-enoyl-[acp] in the cytosol. (3R)-3-Hydroxyoctanoyl-[acyl-carrier-protein] hydro-lyase (EC 4.2.1.58), encoded by PAS_chr1-4_0295 and PAS_chr1-1_0008.
- H+ + NADPH + trans-Oct-2-enoyl-[acp] → NADP + Octanoyl-ACP in the cytosol. Octanoyl-[acyl-carrier protein] reductase (EC 1.3.1.9), encoded by PAS_chr1-4_0295 and PAS_chr1-1_0008.
- Malonyl-[acyl-carrier protein] + Octanoyl-ACP → CO2 + acyl carrier protein + 3-Oxodecanoyl-[acp] in the cytosol. Octanoyl-[acyl-carrier protein]:malonyl-[acyl-carrier-protein] (EC 2.3.1.41), encoded by PAS_chr1-4_0295 and PAS_chr1-1_0008.
- H+ + NADPH + 3-Oxodecanoyl-[acp] → NADP + (3R)-3-Hydroxydecanoyl-[acyl-carrier protein] in the cytosol. (3R)-3-Hydroxydecanoyl-[acyl-carrier-protein]:NADP+ oxidoreductase (EC 1.1.1.100), encoded by PAS_chr1-4_0295 and PAS_chr1-1_0008.
- (3R)-3-Hydroxydecanoyl-[acyl-carrier protein] → H2O + trans-Dec-2-enoyl-[acp] in the cytosol. (3R)-3-Hydroxydecanoyl-[acyl-carrier-protein] hydro-lyase (EC 4.2.1.58), encoded by PAS_chr1-4_0295 and PAS_chr1-1_0008.
- H+ + NADPH + trans-Dec-2-enoyl-[acp] → NADP + Decanoyl-ACP in the cytosol. Decanoyl-[acyl-carrier protein] reductase (EC 1.3.1.9), encoded by PAS_chr1-4_0295 and PAS_chr1-1_0008.
- Malonyl-[acyl-carrier protein] + Decanoyl-ACP → CO2 + acyl carrier protein + 3-Oxododecanoyl-[acp] in the cytosol. Decanoyl-[acyl-carrier protein]:malonyl-[acyl-carrier-protein] (EC 2.3.1.41), encoded by PAS_chr1-4_0295 and PAS_chr1-1_0008.
- H+ + NADPH + 3-Oxododecanoyl-[acp] → NADP + (R)-3-Hydroxydodecanoyl-[acp] in the cytosol. (3R)-3-Hydroxydodecanoyl-[acyl-carrier-protein]:NADP+ oxidoreductase (EC 1.1.1.100), encoded by PAS_chr1-4_0295 and PAS_chr1-1_0008.
- (R)-3-Hydroxydodecanoyl-[acp] → H2O + trans-Dodec-2-enoyl-[acp] in the cytosol. (3R)-3-Hydroxydodecanoyl-[acyl-carrier-protein] hydro-lyase (EC 4.2.1.58), encoded by PAS_chr1-4_0295 and PAS_chr1-1_0008.
- H+ + NADPH + trans-Dodec-2-enoyl-[acp] → NADP + Dodecanoyl-ACP in the cytosol. Dodecanoyl-[acyl-carrier protein] reductase (EC 1.3.1.9), encoded by PAS_chr1-4_0295 and PAS_chr1-1_0008.
- Malonyl-[acyl-carrier protein] + Dodecanoyl-ACP → CO2 + acyl carrier protein + 3-Oxotetradecanoyl-[acp] in the cytosol. dodecanoyl-[acyl-carrier-protein]:malonyl-[acyl-carrier-protein] (EC 2.3.1.41), encoded by PAS_chr1-4_0295 and PAS_chr1-1_0008.
- H+ + NADPH + 3-Oxotetradecanoyl-[acp] → NADP + (3R)-3-Hydroxytetradecanoyl-[acyl-carrier protein] in the cytosol. (3R)-3-Hydroxytetradecanoyl-[acyl-carrier-protein]:NADP+ (EC 1.1.1.100), encoded by PAS_chr1-4_0295 and PAS_chr1-1_0008.
- (3R)-3-Hydroxytetradecanoyl-[acyl-carrier protein] → H2O + trans-Tetradec-2-enoyl-[acp] in the cytosol. (3R)-3-Hydroxymiristoyl-[acyl-carrier-protein] hydro-lyase (EC 4.2.1.58), encoded by PAS_chr1-4_0295 and PAS_chr1-1_0008.
- H+ + NADPH + trans-Tetradec-2-enoyl-[acp] → NADP + Myristoyl-ACP in the cytosol. Tetradecanoyl-[acyl-carrier protein] reductase (EC 1.3.1.9), encoded by PAS_chr1-4_0295 and PAS_chr1-1_0008.
- Malonyl-[acyl-carrier protein] + Myristoyl-ACP → CO2 + acyl carrier protein + 3-Oxohexadecanoyl-[acp] in the cytosol. Tetradecanoyl-[acyl-carrier protein]:malonyl-[acyl-carrier-protein] (EC 2.3.1.41), encoded by PAS_chr1-4_0295 and PAS_chr1-1_0008.
- H+ + NADPH + 3-Oxohexadecanoyl-[acp] → NADP + (3R)-3-Hydroxypalmitoyl-[acyl-carrier protein] in the cytosol. (3R)-3-Hydroxypalmitoyl-[acyl-carrier-protein]:NADP+ oxidoreductase (EC 1.1.1.100), encoded by PAS_chr1-4_0295 and PAS_chr1-1_0008.
- (3R)-3-Hydroxypalmitoyl-[acyl-carrier protein] → H2O + trans-Hexadec-2-enoyl-[acp] in the cytosol. (3R)-3-Hydroxypalmitoyl-[acyl-carrier-protein] hydro-lyase (EC 4.2.1.58), encoded by PAS_chr1-4_0295 and PAS_chr1-1_0008.
- H+ + NADPH + trans-Hexadec-2-enoyl-[acp] → NADP + Palmitoyl-ACP in the cytosol. Hexadecanoyl-[acyl-carrier protein]:malonyl-CoA (EC 1.3.1.9), encoded by PAS_chr1-4_0295 and PAS_chr1-1_0008.
- Malonyl-[acyl-carrier protein] + Palmitoyl-ACP → CO2 + acyl carrier protein + 3-Oxostearoyl-[acp] in the cytosol. hexadecanoyl-[acyl-carrier-protein]:malonyl-[acyl-carrier-protein] (EC 2.3.1.41), encoded by PAS_chr1-4_0295 and PAS_chr1-1_0008.
- H+ + NADPH + 3-Oxostearoyl-[acp] → NADP + 3-Hydroxyoctadecanoyl-[acp] in the cytosol. (3R)-3-Hydroxystearoyl-[acyl-carrier-protein]:NADP+ oxidoreductase (EC 1.1.1.100), encoded by PAS_chr1-4_0295 and PAS_chr1-1_0008.
- 3-Hydroxyoctadecanoyl-[acp] → H2O + (2E)-Octadecenoyl-[acp] in the cytosol. (3R)-3-hydroxystearoyl ACP dehydrase (EC 4.2.1.58), encoded by PAS_chr1-4_0295 and PAS_chr1-1_0008.
- H+ + NADPH + (2E)-Octadecenoyl-[acp] → NADP + Octadecanoyl-ACP in the cytosol. Octadecanenoyl-[acyl-carrier protein] reductase (EC 1.3.1.9), encoded by PAS_chr1-4_0295 and PAS_chr1-1_0008.
- CoA + Octadecanoyl-ACP → Stearoyl-CoA + acyl carrier protein in the cytosol. Octadecanoyl CoA transferase (EC 2.3.1.-), encoded by PAS_chr1-4_0295 and PAS_chr1-1_0008.
- CoA + Palmitoyl-ACP → Palmitoyl-CoA + acyl carrier protein in the cytosol. Hexadecanoyl CoA transferase (EC 2.3.1.-), encoded by PAS_chr1-4_0295 and PAS_chr1-1_0008.
- CoA + Myristoyl-ACP → acyl carrier protein + Tetradecanoyl-CoA in the cytosol. Tetradecanoyl CoA transferase (EC 2.3.1.-), encoded by PAS_chr1-4_0295 and PAS_chr1-1_0008.
- CoA + Dodecanoyl-ACP → acyl carrier protein + Dodecanoyl-CoA in the cytosol. Dodecanoyl CoA transfarase (EC 2.3.1.-), encoded by PAS_chr1-4_0295 and PAS_chr1-1_0008.
- Malonyl-CoA + Dodecanoyl-CoA → CO2 + CoA + 3-Oxotetradecanoyl-CoA in the cytosol. dodecanoyl-CoA:malonyl-CoA C-acyltransferase (EC 2.3.1.199), encoded by PAS_chr3_0602.
- H+ + NADPH + 3-Oxotetradecanoyl-CoA → NADP + (S)-3-Hydroxytetradecanoyl-CoA in the cytosol. 3-tetradecanoyl-CoA reductase (EC 1.1.1.330), encoded by PAS_chr4_0368.
- (S)-3-Hydroxytetradecanoyl-CoA → H2O + trans-Tetradec-2-enoyl-CoA in the cytosol. 3-Hydroxytetradecanoyl-CoA dehydrogenase (EC 4.2.1.119), encoded by PAS_chr3_0222.
- H+ + NADPH + trans-Tetradec-2-enoyl-CoA → NADP + Tetradecanoyl-CoA in the cytosol. (2E)-tetradecanoyl-CoA reductase (EC 1.3.1.93), encoded by PAS_chr4_0780.
- CoA + O-Acetylcarnitine ⇌ Acetyl-CoA + Carnitine in the mitochondria. carnitine O-aceyltransferase, mitochondrial (EC 2.3.1.7), encoded by PAS_chr3_0069 or PAS_chr2-2_0355.
- 2 Acetyl-CoA → CoA + Acetoacetyl-CoA in the mitochondria. acetyl-CoA C-acetyltransferase, mitochondrial (EC 2.3.1.9), encoded by PAS_chr1-4_0304.
- Acetyl-CoA + acyl carrier protein ⇌ CoA + Acetyl-ACP in the mitochondria. Acetyl-CoA ACP transacylase (EC 2.3.1.38), encoded by PAS_chr3_0631 or PAS_chr3_1119 or PAS_chr2-1_0856 or PAS_chr2-1_0224 or PAS_chr4_0311 or PAS_chr4_0511.
- H+ + Acetyl-ACP + Malonyl-[acyl-carrier protein] → CO2 + acyl carrier protein + Acetoacetyl-[acp] in the mitochondria. beta-ketoacyl-ACP synthase (EC 2.3.1.179), encoded by PAS_chr4_0511.
- Malonyl-CoA + acyl carrier protein ⇌ CoA + Malonyl-[acyl-carrier protein] in the mitochondria. Malonyl-CoA-ACP transacylase, mitochondrial (EC 2.3.1.39), encoded by PAS_chr3_0631 or PAS_chr3_1119 or PAS_chr2-1_0856 or PAS_chr2-1_0224 or PAS_chr4_0311 or PAS_chr4_0511.
- H+ + Malonyl-[acyl-carrier protein] + Octanoyl-ACP → CO2 + acyl carrier protein + 3-Oxodecanoyl-[acp] in the mitochondria. 3-oxoacyl-[acyl-carrier-protein] synthase (n-C10:0) (EC 2.3.1.179), encoded by PAS_chr4_0511.
- H+ + Malonyl-[acyl-carrier protein] + Decanoyl-ACP → CO2 + acyl carrier protein + 3-Oxododecanoyl-[acp] in the mitochondria. 3-oxoacyl-[acyl-carrier-protein] synthase (n-C12:0) (EC 2.3.1.179), encoded by PAS_chr4_0511.
- H+ + Malonyl-[acyl-carrier protein] + Dodecanoyl-ACP → CO2 + acyl carrier protein + 3-Oxotetradecanoyl-[acp] in the mitochondria. 3-oxoacyl-[acyl-carrier-protein] synthase (n-C14:0) (EC 2.3.1.179), encoded by PAS_chr4_0511.
- H+ + Malonyl-[acyl-carrier protein] + Myristoyl-ACP → CO2 + acyl carrier protein + 3-Oxohexadecanoyl-[acp] in the mitochondria. 3-oxoacyl-[acyl-carrier-protein] synthase (n-C16:0) (EC 2.3.1.179), encoded by PAS_chr4_0511.
- H+ + Malonyl-[acyl-carrier protein] + Palmitoyl-ACP → CO2 + acyl carrier protein + 3-Oxostearoyl-[acp] in the mitochondria. 3-oxoacyl-[acyl-carrier-protein] synthase (n-C18:0) (EC 2.3.1.179), encoded by PAS_chr4_0511.
- H+ + NADPH + 3-Oxostearoyl-[acp] ⇌ NADP + 3-Hydroxyoctadecanoyl-[acp] in the mitochondria. 3-oxoacyl-[acyl-carrier-protein] reductase (n-C18:0) (EC 1.1.1.100), encoded by PAS_chr2-1_0520 or PAS_chr2-1_0856.
- 3-Hydroxyoctadecanoyl-[acp] → H2O + (2E)-Octadecenoyl-[acp] in the mitochondria. 3-hydroxyacyl-[acyl-carrier-protein] dehydratase (n-C18:0) (EC 4.2.1.58), encoded by PAS_chr3_0631.
- H+ + NADPH + (2E)-Octadecenoyl-[acp] ⇌ NADP + Octadecanoyl-ACP in the mitochondria. enoyl-[acyl-carrier-protein] reductase (NADH) (n-C18:0) (EC 1.3.1.9), encoded by PAS_chr4_0780 or PAS_chr4_0311.
- H+ + Malonyl-[acyl-carrier protein] + Butyryl-[acp] → CO2 + acyl carrier protein + 3-Oxohexanoyl-[acp] in the mitochondria. 3-oxoacyl-[acyl-carrier-protein] synthase (n-C6:0) (EC 2.3.1.179), encoded by PAS_chr4_0511.
- H+ + Malonyl-[acyl-carrier protein] + Hexanoyl-[acp] → CO2 + acyl carrier protein + 3-Oxooctanoyl-[acp] in the mitochondria. 3-oxoacyl-[acyl-carrier-protein] synthase (n-C8:0) (EC 2.3.1.179), encoded by PAS_chr4_0511.
- ATP + Acetyl-CoA + Bicarbonate ⇌ H+ + Phosphate + ADP + Malonyl-CoA in the mitochondria. Acetyl-Coa carboxylase, mitochondrial (EC 6.4.1.2), encoded by PAS_chr1-4_0249.
- Acetyl-CoA + Carnitine ⇌ CoA + O-Acetylcarnitine in the cytosol. carnitine O-acetyltransferase (EC 2.3.1.7), encoded by PAS_chr1-4_0074 or PAS_chr3_0761.
- ATP + CoA + octadecenoate → Diphosphate + AMP + Octadecenoyl-CoA in the cytosol. fatty-acid--CoA ligase (octadecenoate) (EC 6.2.1.3), encoded by PAS_chr2-1_0785 or PAS_chr4_0352 or PAS_chr1-4_0080.
- ATP + CoA + octadecadienoate → Diphosphate + AMP + Octadecynoyl-CoA in the cytosol. fatty-acid--CoA ligase (octadecynoate) (EC 6.2.1.3), encoded by PAS_chr2-1_0785 or PAS_chr4_0352 or PAS_chr1-4_0080.
- CoA + ATP + octadecenoate → Diphosphate + AMP + Octadecenoyl-CoA in the peroxisome. fatty-acid--CoA ligase (octadecenoate), encoded by PAS_chr4_0352 or PAS_chr2-1_0545.
- H2O + Octadecenoyl-CoA → CoA + H+ + octadecenoate in the peroxisome. peroxisomal acyl-CoA thioesterase (C18:1), encoded by PAS_chr2-1_0545.
- CoA + ATP + octadecadienoate → Diphosphate + AMP + Octadecynoyl-CoA in the peroxisome. fatty-acid--CoA ligase (octadecynoate), encoded by PAS_chr4_0352 or PAS_chr2-1_0545.
- H2O + Octadecynoyl-CoA → CoA + H+ + octadecadienoate in the peroxisome. peroxisomal acyl-CoA thioesterase (C18:2), encoded by PAS_chr2-1_0545.
- CoA + ATP + (9Z,12Z,15Z)-Octadecatrienoic acid → Diphosphate + AMP + (9Z,12Z,15Z)-Octadecatrienoyl-CoA in the peroxisome. fatty-acid--CoA ligase (octadecatrienoate), encoded by PAS_chr4_0352 or PAS_chr2-1_0545.
- H2O + (9Z,12Z,15Z)-Octadecatrienoyl-CoA → CoA + H+ + (9Z,12Z,15Z)-Octadecatrienoic acid in the peroxisome. peroxisomal acyl-CoA thioesterase (C18:3), encoded by PAS_chr2-1_0545.
- H2O + Tetradecenoyl-CoA → CoA + H+ + tetradecenoate in the peroxisome. peroxisomal acyl-CoA thioesterase (C14:1), encoded by PAS_chr2-1_0545.
- CoA + ATP + tetradecenoate → Diphosphate + AMP + Tetradecenoyl-CoA in the peroxisome. fatty-acid--CoA ligase (tetradecenoate), peroxisomal (EC 6.2.1.3), encoded by PAS_chr4_0352.
- H2O + Hexadecenoyl-CoA → CoA + H+ + Hexadecenoate in the peroxisome. peroxisomal acyl-CoA thioesterase (C16:1), encoded by PAS_chr2-1_0545.
- CoA + ATP + Hexadecenoate → Diphosphate + AMP + Hexadecenoyl-CoA in the peroxisome. fatty-acid--CoA ligase (hexadecenoate), peroxisomal (EC 6.2.1.3), encoded by PAS_chr4_0352.
- H2O + Hexacosanoyl-CoA → CoA + H+ + hexacosanoate in the peroxisome. peroxisomal acyl-CoA thioesterase (c26:0), encoded by PAS_chr2-1_0545.
- CoA + ATP + hexacosanoate → Diphosphate + AMP + Hexacosanoyl-CoA in the peroxisome. fatty-acid--CoA ligase (n-C26:0), peroxisomal (EC 6.2.1.3), encoded by PAS_chr1-4_0080.

Subsystem: Fatty Acid Biosynthesis